AGORA2 Helicobacter pylori GAM42Ai, a genome-scale metabolic model of Helicobacter pylori GAM42Ai: subsystems with one or two reactions
Reactions are grouped by the subsystem they have in other AGORA2 strains.

Chlorocyclohexane and chlorobenzene degradation
1. 2-chloro-2,5-dihydro-5-oxofuran-2-acetate lyase (decyclizing) (2CLDHOFAL)
   2-Chloro-cis,cis-muconate + H+ ⇌ Hydrochloric Acid + trans-4-Carboxymethylenebut-2-en-4-olide  (cytoplasm)
   Genes: WP_001929217.1
2. (2R)-2-chloro-2,5-dihydro-5-oxofuran-2-acetate lyase (ring-opening) (2RCDHOFAL)
   2-Chloro-2,5-dihydro-5-oxofuran-2-acetate ⇌ 3-Chloro-cis,cis-muconate + H+  (cytoplasm)
   Genes: WP_001929217.1

Ascorbate and aldarate metabolism
1. 2-Dehydro-3-deoxy-L-arabinonate hydro-lyase (2DDPENTHL), EC 4.2.1.43
   2-Dehydro-3-deoxy-L-pentonate → 2,5-Dioxopentanoate + H2O  (cytoplasm)
   Genes: HMPREF1424_RS04050 or WP_001930041.1

Benzoate degradation
1. 4-oxalocrotonate tautomerase (2HMCOXT), EC 5.3.2.6
   2-Hydroxymuconate ⇌ 4-Oxalocrotonate  (cytoplasm)
   Genes: HMPREF1424_RS09250

Butanoate metabolism
1. 2-hydroxyglutarate dehydrogenase (2HYDOGDH), EC 1.1.99.2
   2-Oxoglutarate + H+ + NADH ⇌ 2-hydroxyglutarate + NAD+  (cytoplasm)
   Genes: WP_000285083.1

Carbon fixation pathways in prokaryotes
1. 3-Hydroxypropionyl-CoA hydro-lyase (3HPCOAHL)
   3-hydroxypropanoyl-CoA(4-) ⇌ H2O + acryloyl-CoA(4-)  (cytoplasm)
   Genes: WP_001929299.1 or HMPREF1424_RS02455

Plant polysaccharide degradation
1. UDP-apiose:apigenin 7-O-beta-D-glucoside 2-O-beta-D-apiofuranosyltransferase (ABGAFT)
   Apigenin 7-O-beta-D-glucoside + UDP-apiose ⇌ Apigenin 7-O-[beta-D-apiosyl-(1->2)-beta-D-glucoside] + H+ + UDP  (cytoplasm)
   Genes: HMPREF1424_RS07910

Atrazine degradation
1. biuret amidohydrolase (BUAMDH)
   Biuret + H2O ⇌ Allophanate + Ammonium  (cytoplasm)
   Genes: WP_001929670.1 or HMPREF1424_RS05015
2. Biuret amidohydrolase (BURTADH)
   Biuret + H2O + H+ ⇌ CO2 + Ammonium + Urea  (cytoplasm)
   Genes: WP_001929670.1 or HMPREF1424_RS05015

Transport, extracellular
1. Benzamide diffusion extracellular to periplasm (BZAMtex)
   Benzamide [extracellular] ⇌ Benzamide [periplasm]

C5-branched dibasic acid metabolism
1. (3S)-citryl-CoA oxaloacetate-lyase (acetyl-CoA-forming) (CCOAOAAL)
   (3S)-Citryl-CoA ⇌ Acetyl-CoA + H+ + Oxaloacetate  (cytoplasm)
   Genes: WP_033705960.1 or HMPREF1424_RS07970

Oxidative phosphorylation
1. Cytochrome c peroxidase (CCP), EC 1.11.1.5
   2 Ferrocytochrome C + Hydrogen peroxide + 2 H+ → 2 Ferricytochrome c + 2 H2O  (cytoplasm)
   Genes: WP_025448952.1
2. Inorganic Diphosphatase (PPA), EC 3.6.1.1
   H2O + Diphosphate → H+ + 2 phosphate  (cytoplasm)
   Genes: WP_001047375.1 or HMPREF1424_RS08495

Squalene and cholesterol synthesis
1. Diphosphomevalonate Decarboxylase, Cytosol (DPMVDc)
   (R)-5-Diphosphomevalonate + ATP → ADP + CO2 + Isopentenyl diphosphate + phosphate  (cytoplasm)
   Genes: WP_025448992.1
2. (2E,6E)-farnesyl-diphosphate diphosphate-lyase(alpha-farnesene-forming) (FDPDPL)
   Farnesyl diphosphate ⇌ alpha-Farnesene + Diphosphate  (cytoplasm)
   Genes: WP_001930263.1 or HMPREF1424_RS06690

Methane metabolism
1. alpha,beta-Dihydroxyethyl-TPP:formaldehyde glycolaldehydetransferase (FALDGAT)
   alpha,beta-Dihydroxyethyl-ThDP + formaldehyde ⇌ glycerone + H+ + Thiamine diphosphate  (cytoplasm)
   Genes: WP_025448925.1
2. D-Xylulose-5-phosphate:formaldehyde glycolaldehydetransferase (X5PGAT)
   formaldehyde + D-xylulose 5-phosphate(2-) ⇌ glycerone + Glyceraldehyde 3-phosphate  (cytoplasm)
   Genes: WP_025448925.1

Bile acid metabolism
1. Glycodeoxycholate hydrolysis by bile salt hydrolase (EC 3.5.1.24), periplasmatic (GDCABSHepp)
   Glycodeoxycholic Acid + H2O → deoxycholic acid + Glycine + H+  (periplasm)
2. Taurodeoxycholate hydrolysis by bile salt hydrolase (EC 3.5.1.24), periplasmatic (TDCABSHepp)
   H2O + Taurodeoxycholic acid → deoxycholic acid + Taurine  (periplasm)

tRNA Charging
1. glutamyl-tRNA reductase (GLUTRR), EC 1.2.1.70
   L-Glutamyl-tRNA(Glu) + H+ + NADPH → L-Glutamate 1-semialdehyde + NADP+ + tRNA (Glu)  (cytoplasm)
   Genes: HMPREF1424_RS07700 or WP_001929049.1
2. Glutamyl-tRNA synthetase (GLUTRS), EC 6.1.1.17
   ATP + L-glutamate + tRNA (Glu) → AMP + L-Glutamyl-tRNA(Glu) + Diphosphate  (cytoplasm)
   Genes: HMPREF1424_RS04510

Geraniol degradation
1. geranial:NAD+ oxidoreductase (GRNLOR)
   H2O + NAD+ + trans-Citral ⇌ Geranic acid + 2 H+ + NADH  (cytoplasm)
   Genes: WP_001930110.1 or HMPREF1424_RS08265

Sphingolipid metabolism
1. Sphingomyelin Phosphodiesterase (HMR_0795), EC 3.1.4.12
   H2O + sphingomyelin betaine → choline phosphate(1-) + N-acylsphingosine + H+  (cytoplasm)
   Genes: HMPREF1424_RS05955

Selenoamino acid metabolism
1. Cystathionine Gamma-Lyase (HMR_7137), EC 4.4.1.1
   H2O + selenomethionine ⇌ 2-Oxobutanoate + Methaneselenol + Ammonium  (cytoplasm)
   Genes: 1159052.3.189.peg
2. Selanocystathionine Beta-Synthase (SELCYSTS), EC 4.2.1.22
   Selenohomocysteine + L-serine → H2O + Selenocystathionine  (cytoplasm)
   Genes: HMPREF1424_RS05940

Taurine and hypotaurine metabolism
1. 3-Sulfoalanine Carboxy-Lyase (LCYSTCBOXL), EC 4.1.1.15, 4.1.1.29
   L-cysteate(1-) + H+ → CO2 + Taurine  (cytoplasm)
   Genes: WP_001158585.1 or HMPREF1424_RS09165
2. L-arginine:taurine amidinotransferase (TAUAT)
   L-arginine + Taurine ⇌ Ornithine + Taurocyamine  (cytoplasm)
   Genes: WP_001929855.1 or HMPREF1424_RS02805

Histone phosphorylation
1. [Protein]-L-serine epimerase (LSERE)
   Protein serine ⇌ [Protein]-D-serine  (cytoplasm)
   Genes: WP_001929483.1 or HMPREF1424_RS03270
2. ATP:protein-L-histidine N(pi)-phosphotransferase (PHPT)
   ATP + Protein histidine → ADP + H+ + Protein N-pros-phosphohistidine  (cytoplasm)
   Genes: WP_025449026.1 or HMPREF1424_RS10165

Limonene and pinene degradation
1. cis-2-Methyl-5-isopropylhexa-2,5-dienal dehydrogenase (MIPHDDH)
   cis-2-Methyl-5-isopropylhexa-2,5-dienal + H2O + NAD+ ⇌ cis-2-Methyl-5-isopropylhexa-2,5-dienoic acid + 2 H+ + NADH  (cytoplasm)
   Genes: WP_001930110.1 or HMPREF1424_RS08265
2. trans-2-Methyl-5-isopropylhexa-2,5-dienal dehydrogenase (TMIPHDH)
   H2O + NAD+ + trans-2-Methyl-5-isopropylhexa-2,5-dienal ⇌ 2 H+ + NADH + trans-2-Methyl-5-isopropylhexa-2,5-dienoic acid  (cytoplasm)
   Genes: WP_001930110.1 or HMPREF1424_RS08265

Naphthalene degradation
1. Spore photoproduct lyase (EC 4.1.99.-) (NP2MSUCCS)
   2-Methylnaphthalene + Fumarate → Naphthyl-2-methyl-succinic acid  (cytoplasm)
   Genes: WP_000603441.1

Cyanoamino acid metabolism
1. (Z)-phenylacetaldehyde-oxime hydro-lyase (PACALDOHL)
   (Z)-Phenylacetaldehyde oxime ⇌ Benzyl cyanide + H2O  (cytoplasm)
   Genes: WP_001929124.1 or HMPREF1424_RS06400

Isoquinoline alkaloid biosynthesis
1. S-Adenosyl-L-methionine:unsaturated-phospholipid methyltransferase (SALMMT)
   S-Adenosyl-L-methionine + Phospholipid olefinic fatty acid ⇌ S-Adenosyl-L-homocysteine + H+ + Phospholipid methylene fatty acid  (cytoplasm)
   Genes: HMPREF1424_RS02865

Others
1. Peptide-methionine thioredoxin-disulfide S-oxidoreductase (TRDOXOX)
   H2O + Peptide-L-methionine + Oxidized thioredoxin ⇌ Peptide-L-methionine (R)-S-oxide + Reduced thioredoxin  (cytoplasm)
   Genes: WP_000866636.1 or HMPREF1424_RS07625

Unassigned
1. Isocitrate:NADP+ Oxidoreductase (Decarboxylating) Ec:1.1.1.42 (r0422)
   Isocitrate + NADP+ ⇌ oxalatosuccinate(3-) + H+ + NADPH  (cytoplasm)
   Genes: HMPREF1424_RS03970
2. Oxalosuccinate:NADP+ Oxidoreductase (Decarboxylating) Ec:1.1.1.42 (r0082)
   oxalatosuccinate(3-) + H+ → 2-Oxoglutarate + CO2  (cytoplasm)
   Genes: HMPREF1424_RS03970

CoA catabolism
1. ATP:Pantothenate 4-Phosphotransferase (r0679), EC 2.7.1.33
   N-[(R)-pantothenoyl]-L-cysteinate + ATP ⇌ N-((R)-4-Phosphopantothenoyl)-L-cysteine + ADP + H+  (cytoplasm)
   Genes: WP_025448961.1 or WP_001929734.1

Bile acid synthesis
1. Alcohol Dehydrogenase Bile Acid Biosynthesis (r0739)
   NAD+ + 5beta-cholestane-3alpha,7alpha,26-triol ⇌ H+ + NADH + 3alpha,7alpha-dihydroxy-5beta-cholestan-26-al  (cytoplasm)
   Genes: WP_025448863.1 or WP_025448946.1 or HMPREF1424_RS02435 or HMPREF1424_RS06340